A KEGG organism pathway
Organism: Rippkaea orientalis PCC 8802 (Prokaryotes > Bacteria > Cyanobacteriota > Rippkaea)
Projected from a reference pathway through KEGG orthologs, so not all of it need apply to this organism.

## Reaction sequence 1 (genes listed for only part of it)
1) Tetrahydrofolate <=> 5,10-Methylenetetrahydrofolate. 5,10-Methylenetetrahydrofolate + Glycine + H2O <=> Tetrahydrofolate + L-Serine (R00945, EC 2.1.2.1). Catalysed by glycine hydroxymethyltransferase: Cyan8802_0782.
2) 5,10-Methylenetetrahydrofolate <=> 5,10-Methenyltetrahydrofolate. 5,10-Methylenetetrahydrofolate + NADP+ <=> 5,10-Methenyltetrahydrofolate + NADPH (R01220, EC 1.5.1.5). Catalysed by methylenetetrahydrofolate dehydrogenase (NADP+) / methenyltetrahydrofolate cyclohydrolase: Cyan8802_1617.
3) 5,10-Methenyltetrahydrofolate <=> 10-Formyltetrahydrofolate. 5,10-Methenyltetrahydrofolate + H2O <=> 10-Formyltetrahydrofolate + H+ (R01655, EC 3.5.4.9). Catalysed by methylenetetrahydrofolate dehydrogenase (NADP+) / methenyltetrahydrofolate cyclohydrolase: Cyan8802_1617.
4) 10-Formyltetrahydrofolate <=> Tetrahydrofolate. Reaction R00943. No gene is listed for this step.

## Further reactions
- 5-Methyltetrahydrofolate <=> Tetrahydrofolate. 5-Methyltetrahydrofolate + L-Homocysteine <=> Tetrahydrofolate + L-Methionine (R00946, EC 2.1.1.13). Catalysed by 5-methyltetrahydrofolate--homocysteine methyltransferase: Cyan8802_3611.
- Tetrahydrofolate <=> 5,10-Methylenetetrahydrofolate. [Protein]-S8-aminomethyldihydrolipoyllysine + Tetrahydrofolate <=> Dihydrolipoylprotein + 5,10-Methylenetetrahydrofolate + Ammonia (R04125, EC 2.1.2.10). Catalysed by glycine cleavage system T protein (aminomethyltransferase): Cyan8802_3874.
- 5,10-Methylenetetrahydrofolate <=> Dihydrofolate. dUMP + 5,10-Methylenetetrahydrofolate <=> Dihydrofolate + dTMP (R02101, EC 2.1.1.45). Catalysed by thymidylate synthase: Cyan8802_1276.
- 5,10-Methylenetetrahydrofolate => 5-Methyltetrahydrofolate. 5-Methyltetrahydrofolate + NAD+ <=> 5,10-Methylenetetrahydrofolate + NADH + H+ (R07168, EC 1.5.1.54). Catalysed by methylenetetrahydrofolate reductase (NADH): Cyan8802_2074.
- 5,10-Methenyltetrahydrofolate => Folinic acid. Folinic acid <=> 5,10-Methenyltetrahydrofolate + H2O (R02300, EC 2.1.2.10). Catalysed by glycine cleavage system T protein (aminomethyltransferase): Cyan8802_3874.
- Folinic acid => 5,10-Methenyltetrahydrofolate. ATP + Folinic acid + H+ <=> ADP + Orthophosphate + 5,10-Methenyltetrahydrofolate (R02301, EC 6.3.3.2). Catalysed by 5-formyltetrahydrofolate cyclo-ligase: Cyan8802_3767.
- 5,10-Methenyltetrahydrofolate => Tetrahydrofolate. 5'-Phosphoribosylglycinamide + 5,10-Methenyltetrahydrofolate + H2O <=> 5'-Phosphoribosyl-N-formylglycinamide + Tetrahydrofolate (R04326, EC 2.1.2.2). Catalysed by phosphoribosylglycinamide formyltransferase 1: Cyan8802_1129.
- 10-Formyltetrahydrofolate => Tetrahydrofolate. 10-Formyltetrahydrofolate + H2O <=> Formate + Tetrahydrofolate (R00944, EC 3.5.1.10). Catalysed by formyltetrahydrofolate deformylase: Cyan8802_4436.
- 10-Formyltetrahydrofolate => Tetrahydrofolate. L-Methionyl-tRNA + 10-Formyltetrahydrofolate <=> Tetrahydrofolate + N-Formylmethionyl-tRNA (R03940, EC 2.1.2.9). Catalysed by methionyl-tRNA formyltransferase: Cyan8802_1572.
- 10-Formyltetrahydrofolate <=> Tetrahydrofolate. 10-Formyltetrahydrofolate + 5'-Phosphoribosylglycinamide <=> Tetrahydrofolate + 5'-Phosphoribosyl-N-formylglycinamide (R04325, EC 2.1.2.2). Catalysed by phosphoribosylglycinamide formyltransferase 1: Cyan8802_1129.
- 10-Formyltetrahydrofolate <=> Tetrahydrofolate. 10-Formyltetrahydrofolate + 1-(5'-Phosphoribosyl)-5-amino-4-imidazolecarboxamide <=> Tetrahydrofolate + 1-(5'-Phosphoribosyl)-5-formamido-4-imidazolecarboxamide (R04560, EC 2.1.2.3). Catalysed by phosphoribosylaminoimidazolecarboxamide formyltransferase / IMP cyclohydrolase: Cyan8802_1344.

This pathway is One carbon pool by folate - Rippkaea orientalis PCC 8802.
KEGG pathway cyh00670
Class: Metabolism > Metabolism of cofactors and vitamins

## Modules complete in this genome
- Glycine cleavage system (M00621)
